One subsystem of 1348429.0 (lanl/friendlyNets), a genome-scale metabolic model of Effusibacillus lacus: 64 reactions and 38 genes.
The model file names no subsystems; reactions are grouped by the subsystem or pathway that their identifiers have in BiGG, VMH, KEGG or MetaCyc, so a group may be only a fragment of its pathway.

reaction | equation | compartment | EC | gene rule | PMID
ATP:CMP phosphotransferase | ATP + CMP + H+ ⇌ ADP + CDP | cytosol | 2.7.4.14, 2.7.4.25 | WP_096181397.1 | -
ATP:CDP phosphotransferase | ATP + CDP ⇌ ADP + CTP | cytosol | 2.7.4.6 | WP_096181423.1 | -
CTP diphosphohydrolase (diphosphate-forming) | H2O + CTP → PPi + CMP + 2 H+ | cytosol | 3.6.1.-, 3.6.1.65, 3.6.1.8 | WP_096180359.1 | -
2'-Deoxyuridine 5'-triphosphate:oxydized-thioredoxin 2'-oxidoreductase | CTP + trdrd → H2O + dCTP + trdox | cytosol | 1.17.4.2 | - | -
ATP:dCDP phosphotransferase | dCDP + ATP ⇌ dCTP + ADP | cytosol | 2.7.4.6 | WP_096181423.1 | -
dCTP:cytidine 5'-phosphotransferase | Cytidine + dCTP ⇌ CMP + H+ + dCDP | cytosol | 2.7.1.48 | WP_096181489.1 | -
ATP:dCMP phosphotransferase | dCMP + ATP + H+ ⇌ ADP + dCDP | cytosol | 2.7.4.14, 2.7.4.25 | WP_096181397.1 | -
dCTP:uridine 5'-phosphotransferase | Uridine + dCTP ⇌ H+ + UMP + dCDP | cytosol | 2.7.1.48 | WP_096181489.1 | -
dATP:uridine 5'-phosphotransferase | dATP + Uridine ⇌ dADP + H+ + UMP | cytosol | 2.7.1.48 | WP_096181489.1 | -
Uridine 5'-monophosphate phosphohydrolase | H2O + UMP → Phosphate + Uridine | cytosol | 3.1.3.5 | WP_096181240.1 or WP_165912631.1 | -
dTTP:uridine 5'-phosphotransferase | Uridine + TTP → H+ + UMP + dTDP | cytosol | 2.7.1.48 | WP_096181489.1 | -
dGTP:uridine 5'-phosphotransferase | dGTP + Uridine ⇌ H+ + UMP + dGDP | cytosol | 2.7.1.48 | WP_096181489.1 | -
ATP:UMP phosphotransferase | ATP + H+ + UMP ⇌ ADP + UDP | cytosol | 2.7.4.14, 2.7.4.22, 2.7.4.4 | WP_096182280.1 | -
dUTP:uridine 5'-phosphotransferase | Uridine + dUTP ⇌ H+ + UMP + dUDP | cytosol | 2.7.1.48 | WP_096181489.1 | -
ITP:uridine 5'-phosphotransferase | ITP + Uridine ⇌ H+ + IDP + UMP | cytosol | 2.7.1.48 | WP_096181489.1 | -
ITP:cytidine 5'-phosphotransferase | ITP + Cytidine ⇌ IDP + CMP + H+ | cytosol | 2.7.1.48 | WP_096181489.1 | -
dUTP:cytidine 5'-phosphotransferase | dUTP + Cytidine ⇌ dUDP + CMP + H+ | cytosol | 2.7.1.48 | WP_096181489.1 | -
ATP:dUDP phosphotransferase | ATP + dUDP ⇌ ADP + dUTP | cytosol | 2.7.4.6 | WP_096181423.1 | -
dUTP nucleotidohydrolase | H2O + dUTP → PPi + 2 H+ + dUMP | cytosol | 3.6.1.19, 3.6.1.23 | WP_096182300.1 | -
ATP:dUMP phosphotransferase | ATP + H+ + dUMP ⇌ ADP + dUDP | cytosol | 2.7.4.4, 2.7.4.9 | WP_096180395.1 | -
2'-Deoxyuridine 5'-monophosphate phosphohydrolase | H2O + dUMP → Phosphate + Deoxyuridine | cytosol | 3.1.3.5 | WP_096181240.1 or WP_165912631.1 | -
ATP:deoxyuridine 5'-phosphotransferase | Deoxyuridine + ATP → dUMP + ADP + H+ | cytosol | 2.7.1.21 | WP_096181898.1 | -
5,10-methylenetetrahydrofolate,NADPH:dUMP C-methyltransferase | 5-10-Methylenetetrahydrofolate + dUMP + FADH2 → FAD + H+ + Tetrahydrofolate + dTMP | cytosol | 2.1.1.148 | - | -
Thymidylate 5'-phosphohydrolase | dTMP + H2O → Phosphate + Thymidine | cytosol | 3.1.3.35, 3.1.3.5 | WP_096181240.1 or WP_165912631.1 | -
thymidine:phosphate deoxy-alpha-D-ribosyltransferase | Thymidine + Phosphate ⇌ Thymine + deoxyribose-1-phosphate | cytosol | 2.4.2.2, 2.4.2.4 | WP_096184043.1 | -
deoxyuridine:orthophosphate 2-deoxy-D-ribosyltransferase | Phosphate + Deoxyuridine ⇌ Uracil + deoxyribose-1-phosphate | cytosol | 2.4.2.1, 2.4.2.23, 2.4.2.3 | WP_096184045.1 or WP_131927648.1 or WP_096184043.1 | -
5,6-Dihydrouracil:NAD+ oxidoreductase | Hydrouracil + NAD ⇌ Uracil + NADH + H+ | cytosol | 1.3.1.1 | WP_096180302.1 or WP_096180301.1 | -
uracil hydro-lyase (adding D-ribose 5-phosphate;pseudouridine-5'-phosphate-forming) | Uracil + ribose-5-phosphate → Pseudouridine 5'-phosphate + H2O | cytosol | 3.2.-.-, 4.2.1.70 | WP_096184503.1 | -
UMP:diphosphate phospho-alpha-D-ribosyltransferase | Uracil + PRPP → PPi + H+ + UMP | cytosol | 2.4.2.9 | WP_096182700.1 and WP_096181298.1 | -
Uridine:phosphate alpha-D-ribosyltransferase | Phosphate + Uridine ⇌ Uracil + Ribose 1-phosphate | cytosol | 2.4.2.2, 2.4.2.3 | WP_096184043.1 | -
Cytidine:orthophosphate alpha-D-ribosyltransferase | Phosphate + Cytidine ⇌ Cytosine + Ribose 1-phosphate | cytosol | 2.4.2.2 | WP_096184043.1 | -
ATP:thymidine 5'-phosphotransferase | ATP + Thymidine → ADP + H+ + dTMP | cytosol | 2.7.1.21 | WP_096181898.1 | -
ATP:dTMP phosphotransferase | ATP + H+ + dTMP ⇌ ADP + dTDP | cytosol | 2.7.4.12, 2.7.4.13, 2.7.4.9 | WP_096180395.1 | -
ATP:dTDP phosphotransferase | ATP + dTDP ⇌ ADP + TTP | cytosol | 2.7.4.6 | WP_096181423.1 | -
dTTP:cytidine 5'-phosphotransferase | TTP + Cytidine → CMP + H+ + dTDP | cytosol | 2.7.1.48 | WP_096181489.1 | -
dGTP:cytidine 5'-phosphotransferase | dGTP + Cytidine ⇌ CMP + H+ + dGDP | cytosol | 2.7.1.48 | WP_096181489.1 | -
UTP:uridine 5'-phosphotransferase | UTP + Uridine → UDP + H+ + UMP | cytosol | 2.7.1.48 | WP_096181489.1 | -
GTP:uridine 5'-phosphotransferase | GTP + Uridine → GDP + H+ + UMP | cytosol | 2.7.1.48 | WP_096181489.1 | -
ATP:uridine 5'-phosphotransferase | ATP + Uridine → ADP + H+ + UMP | cytosol | 2.7.1.48 | WP_096181489.1 | -
dATP:cytidine 5'-phosphotransferase | dATP + Cytidine ⇌ CMP + H+ + dADP | cytosol | 2.7.1.48 | WP_096181489.1 | -
NADPH:oxidized-thioredoxin oxidoreductase | NADPH + H+ + trdox ⇌ NADP + trdrd | cytosol | 1.6.4.5, 1.8.1.9 | WP_231705786.1 or WP_096183492.1 or WP_096181583.1 or WP_096182639.1 or WP_096183825.1 or WP_096182521.1 | -
ATP:2'-deoxy-5-hydroxymethylcytidine-5'-diphosphate phosphotransferase | 2'-Deoxy-5-hydroxymethylcytidine-5'-diphosphate + ATP → 2'-Deoxy-5-hydroxymethylcytidine-5'-triphosphate + ADP | cytosol | 2.7.4.6 | WP_096181423.1 | -
2'-Deoxycytidine 5'-monophosphate phosphohydrolase | H2O + dCMP → Deoxycytidine + Phosphate | cytosol | 3.1.3.-, 3.1.3.5 | WP_096181240.1 or WP_096183528.1 or WP_165912631.1 | -
Deoxycytidine aminohydrolase | H2O + H+ + Deoxycytidine → NH3 + Deoxyuridine | cytosol | 3.5.4.14, 3.5.4.5 | WP_096183390.1 | -
Orotidine-5'-phosphate:diphosphate phospho-alpha-D-ribosyl-transferase | PRPP + Orotate → PPi + H+ + Orotidylic acid | cytosol | 2.4.2.10 | WP_096182692.1 | -
orotidine-5'-phosphate carboxy-lyase (UMP-forming) | Orotidylic acid + H+ → UMP + CO2 | cytosol | 4.1.1.23 | WP_096182693.1 | -
(S)-Dihydroorotate amidohydrolase | H2O + S-Dihydroorotate ⇌ N-Carbamoyl-L-aspartate + H+ | cytosol | 3.5.2.3 | WP_096182697.1 | -
2',3'-Cyclic CMP 3'-nucleotidohydrolase | 2',3'-Cyclic CMP + H2O → 3'-CMP + H+ | cytosol | 3.1.4.16 | WP_096182938.1 | -
Cytidine-5'-monophosphate phosphohydrolase | H2O + CMP → Phosphate + Cytidine | cytosol | 3.1.3.5, 3.1.3.91 | WP_096181240.1 or WP_165912631.1 | -
GTP:cytidine 5'-phosphotransferase | GTP + Cytidine → GDP + CMP + H+ | cytosol | 2.7.1.-, 2.7.1.48 | WP_096181489.1 | -
ATP:cytidine 5'-phosphotransferase | ATP + Cytidine → ADP + CMP + H+ | cytosol | 2.7.1.-, 2.7.1.213, 2.7.1.48 | WP_096181489.1 | -
UTP:cytidine 5'-phosphotransferase | UTP + Cytidine → UDP + CMP + H+ | cytosol | 2.7.1.48 | WP_096181489.1 | -
Cytidine aminohydrolase | H2O + H+ + Cytidine → NH3 + Uridine | cytosol | 3.5.4.5 | WP_096183390.1 | -
2',3'-Cyclic UMP 3'-nucleotidohydrolase | 2',3'-Cyclic UMP + H2O → 3'-UMP + H+ | cytosol | 3.1.4.16 | WP_096182938.1 | -
hydrogen-carbonate:L-glutamine amido-ligase (ADP-forming, carbamate-phosphorylating) | H2O + 2 ATP + L-Glutamine + H2CO3 → 2 ADP + Phosphate + L-Glutamate + 2 H+ + Carbamoylphosphate | cytosol | 6.3.5.5 | (WP_096182556.1 or WP_096182695.1) and (WP_096182696.1 or WP_096182557.1) | -
Carbamoyl-phosphate:L-aspartate carbamoyltransferase | L-Aspartate + Carbamoylphosphate → Phosphate + H+ + N-Carbamoyl-L-aspartate | cytosol | 2.1.3.2 | WP_096182698.1 | -
5,6-Dihydrouracil amidohydrolase | H2O + Hydrouracil → H+ + 3-Ureidopropanoate | cytosol | 3.5.2.2 | WP_096180303.1 | -
N-Carbamoyl-beta-alanine amidohydrolase | 3-Ureidopropanoate + H2O + 2 H+ → NH3 + beta-Alanine + CO2 | cytosol | 3.5.1.6 | WP_096182604.1 | -
5,6-Dihydrothymine amidohydrolase | Dihydrothymine + H2O → H+ + 3-Ureidoisobutyrate | cytosol | 3.5.2.2 | WP_096180303.1 | -
3-Ureidoisobutyrate amidohydrolase | 3-Ureidoisobutyrate + H2O + 2 H+ → 3-Aminoisobutanoate + CO2 + NH3 | cytosol | 3.5.1.6 | WP_096182604.1 | -
ATP:UDP phosphotransferase | ATP + UDP ⇌ ADP + UTP | cytosol | 2.7.4.6 | WP_096181423.1 | -
Uridine triphosphate pyrophosphohydrolase | H2O + UTP → PPi + 2 H+ + UMP | cytosol | 3.6.1.19, 3.6.1.8 | WP_096180359.1 | -
UTP:L-glutamine amido-ligase (ADP-forming) | H2O + ATP + L-Glutamine + UTP → ADP + Phosphate + L-Glutamate + CTP + 2 H+ | cytosol | 6.3.4.2 | WP_096181258.1 | -
UTP:ammonia ligase(ADP-forming) | ATP + NH3 + UTP → ADP + Phosphate + CTP + 2 H+ | cytosol | 6.3.4.2 | WP_096181258.1 | -

Subsystem: Pyrimidine metabolism